resorcinol degradation in an organism or community that the file does not name
Subsystem of Oscillatoria-nigro-viridis (paromita98/RECONSTRUCTION-OF-GENOME-SCALE-METABOLIC-MODEL), a genome-scale metabolic model of an organism or community that the file does not name. It holds 3 reactions and 3 genes.

1. 3-oxoadipate:NAD+ oxidoreductase, EC 1.3.1.32
   H+ + NADH + Maleylacetate → NAD + 3-Oxoadipate  (cytosol)
   Genes: NC_019729_1_153372_151996 or NC_019729_1_3263747_3262245 or NC_019729_1_976264_977718

2. 3-oxoadipate:NADP+ oxidoreductase, EC 1.3.1.32
   H+ + NADPH + Maleylacetate → NADP + 3-Oxoadipate  (cytosol)
   Genes: NC_019729_1_153372_151996 or NC_019729_1_3263747_3262245 or NC_019729_1_976264_977718

3. maleylacetate reductase, EC 1.3.1.32
   H+ + NADH + 5-Methylmaleylacetate → NAD + 2-Methyl-3-oxoadipate  (cytosol)
   Genes: NC_019729_1_153372_151996 or NC_019729_1_3263747_3262245 or NC_019729_1_976264_977718